Biosynthesis of amino acids - Salisediminibacterium beveridgei
KEGG pathway bbev01230
Organism: Salisediminibacterium beveridgei (Prokaryotes > Bacteria > Bacilli > Salisediminibacterium)
Projected from a reference pathway through KEGG orthologs, so not all of it need apply to this organism.
Class: Pathway map

[Valine/isoleucine biosynthesis, pyruvate => valine / 2-oxobutanoate => isoleucine (module M00019, complete in this genome)]
Step 1: Pyruvate => (S)-2-Acetolactate. (S)-2-Acetolactate + CO2 <=> 2 Pyruvate (R00226, EC 2.2.1.6). Catalysed by acetolactate synthase I/II/III large subunit: ilvB (BBEV_1049); acetolactate synthase I/III small subunit: ilvH (BBEV_1048).
Step 2: (S)-2-Acetolactate <=> 3-Hydroxy-3-methyl-2-oxobutanoic acid (R05071, EC 1.1.1.86). Catalysed by ketol-acid reductoisomerase: ilvC (BBEV_1047).
Step 3: 3-Hydroxy-3-methyl-2-oxobutanoic acid => (R)-2,3-Dihydroxy-3-methylbutanoate. (R)-2,3-Dihydroxy-3-methylbutanoate + NADP+ <=> 3-Hydroxy-3-methyl-2-oxobutanoic acid + NADPH + H+ (R04440, EC 1.1.1.86). Catalysed by ketol-acid reductoisomerase: ilvC.
Alternative to steps 2-3: (S)-2-Acetolactate => (R)-2,3-Dihydroxy-3-methylbutanoate. (R)-2,3-Dihydroxy-3-methylbutanoate + NADP+ <=> (S)-2-Acetolactate + NADPH + H+ (R04439, EC 1.1.1.86). Catalysed by ketol-acid reductoisomerase: ilvC.
Step 4: (R)-2,3-Dihydroxy-3-methylbutanoate => 3-Methyl-2-oxobutanoic acid. (R)-2,3-Dihydroxy-3-methylbutanoate <=> 3-Methyl-2-oxobutanoic acid + H2O (R04441, EC 4.2.1.9). Catalysed by dihydroxy-acid dehydratase: ilvD (BBEV_0599).
Step 5: 3-Methyl-2-oxobutanoic acid <=> L-Valine. L-Valine + 2-Oxoglutarate <=> 3-Methyl-2-oxobutanoic acid + L-Glutamate (R01214, EC 2.6.1.42). Catalysed by branched-chain amino acid aminotransferase: ilvE (BBEV_1050), ilvK (BBEV_1625).
Step 6: New starting compound: 2-Oxobutanoate => (S)-2-Aceto-2-hydroxybutanoate. Pyruvate + 2-Oxobutanoate <=> (S)-2-Aceto-2-hydroxybutanoate + CO2 (R08648, EC 2.2.1.6). Catalysed by acetolactate synthase I/II/III large subunit: ilvB; acetolactate synthase I/III small subunit: ilvH.
Step 7: (S)-2-Aceto-2-hydroxybutanoate <=> (R)-3-Hydroxy-3-methyl-2-oxopentanoate (R05069, EC 1.1.1.86). Catalysed by ketol-acid reductoisomerase: ilvC.
Step 8: (R)-3-Hydroxy-3-methyl-2-oxopentanoate => (R)-2,3-Dihydroxy-3-methylpentanoate. (R)-2,3-Dihydroxy-3-methylpentanoate + NADP+ <=> (R)-3-Hydroxy-3-methyl-2-oxopentanoate + NADPH + H+ (R05068, EC 1.1.1.86). Catalysed by ketol-acid reductoisomerase: ilvC.
Step 9: (R)-2,3-Dihydroxy-3-methylpentanoate => (S)-3-Methyl-2-oxopentanoic acid. (R)-2,3-Dihydroxy-3-methylpentanoate <=> (S)-3-Methyl-2-oxopentanoic acid + H2O (R05070, EC 4.2.1.9). Catalysed by dihydroxy-acid dehydratase: ilvD.
Step 10: (S)-3-Methyl-2-oxopentanoic acid <=> L-Isoleucine. L-Isoleucine + 2-Oxoglutarate <=> (S)-3-Methyl-2-oxopentanoic acid + L-Glutamate (R02199, EC 2.6.1.42). Catalysed by branched-chain amino acid aminotransferase: ilvE, ilvK.

[Lysine biosynthesis, acetyl-DAP pathway, aspartate => lysine (module M00525, complete in this genome)]
Step 1: L-Aspartate => 4-Phospho-L-aspartate. ATP + L-Aspartate <=> ADP + 4-Phospho-L-aspartate (R00480, EC 2.7.2.4). Catalysed by aspartate kinase: BBEV_0072, lysC (BBEV_0941), dapG (BBEV_1773).
Step 2: 4-Phospho-L-aspartate => L-Aspartate 4-semialdehyde. L-Aspartate 4-semialdehyde + Orthophosphate + NADP+ <=> 4-Phospho-L-aspartate + NADPH + H+ (R02291, EC 1.2.1.11). Catalysed by aspartate-semialdehyde dehydrogenase: asd (BBEV_1774).
Step 3: L-Aspartate 4-semialdehyde => (2S,4S)-4-Hydroxy-2,3,4,5-tetrahydrodipicolinate. L-Aspartate 4-semialdehyde + Pyruvate <=> (2S,4S)-4-Hydroxy-2,3,4,5-tetrahydrodipicolinate + H2O (R10147, EC 4.3.3.7). Catalysed by 4-hydroxy-tetrahydrodipicolinate synthase: dapA-1 (BBEV_1599), dapA-2 (BBEV_1772).
Step 4: (2S,4S)-4-Hydroxy-2,3,4,5-tetrahydrodipicolinate => 2,3,4,5-Tetrahydrodipicolinate. 2,3,4,5-Tetrahydrodipicolinate + NAD+ + H2O <=> (2S,4S)-4-Hydroxy-2,3,4,5-tetrahydrodipicolinate + NADH + H+ (R04198, EC 1.17.1.8). Catalysed by 4-hydroxy-tetrahydrodipicolinate reductase: dapB (BBEV_1465). Alternatively: 2,3,4,5-Tetrahydrodipicolinate + NADP+ + H2O <=> (2S,4S)-4-Hydroxy-2,3,4,5-tetrahydrodipicolinate + NADPH + H+ (R04199, EC 1.17.1.8). Catalysed by 4-hydroxy-tetrahydrodipicolinate reductase: dapB.
Step 5: 2,3,4,5-Tetrahydrodipicolinate => N-Acetyl-L-2-amino-6-oxopimelate. 2,3,4,5-Tetrahydrodipicolinate + Acetyl-CoA + H2O <=> N-Acetyl-L-2-amino-6-oxopimelate + CoA (R04364, EC 2.3.1.89). Catalysed by tetrahydrodipicolinate N-acetyltransferase: dapH (BBEV_1972).
Step 6: N-Acetyl-L-2-amino-6-oxopimelate => N6-Acetyl-LL-2,6-diaminoheptanedioate. N6-Acetyl-LL-2,6-diaminoheptanedioate + 2-Oxoglutarate <=> N-Acetyl-L-2-amino-6-oxopimelate + L-Glutamate (R04467, EC 2.6.1.-). Catalysed by aminotransferase: patA (BBEV_1527).
Step 7: N6-Acetyl-LL-2,6-diaminoheptanedioate => LL-2,6-Diaminoheptanedioate. N6-Acetyl-LL-2,6-diaminoheptanedioate + H2O <=> Acetate + LL-2,6-Diaminoheptanedioate (R02733, EC 3.5.1.47). Catalysed by N-acetyldiaminopimelate deacetylase: abgA (BBEV_1971).
Step 8: LL-2,6-Diaminoheptanedioate <=> meso-2,6-Diaminoheptanedioate (R02735, EC 5.1.1.7). Catalysed by diaminopimelate epimerase: dapF (BBEV_1171).
Step 9: meso-2,6-Diaminoheptanedioate => L-Lysine. meso-2,6-Diaminoheptanedioate <=> L-Lysine + CO2 (R00451, EC 4.1.1.20). Catalysed by diaminopimelate decarboxylase: lysA (BBEV_1379).

[Methionine biosynthesis, aspartate => homoserine => methionine (module M00017, complete in this genome)]
Step 1: L-Aspartate => 4-Phospho-L-aspartate. Reaction R00480 (BBEV_0072, lysC, dapG), as in step 1 of module M00525.
Step 2: 4-Phospho-L-aspartate => L-Aspartate 4-semialdehyde. Reaction R02291 (asd), as in step 2 of module M00525.
Step 3: L-Aspartate 4-semialdehyde => L-Homoserine. L-Homoserine + NAD+ <=> L-Aspartate 4-semialdehyde + NADH + H+ (R01773, EC 1.1.1.3). Catalysed by homoserine dehydrogenase: hom-2 (BBEV_1550). Alternatively: L-Homoserine + NADP+ <=> L-Aspartate 4-semialdehyde + NADPH + H+ (R01775, EC 1.1.1.3). Catalysed by homoserine dehydrogenase: hom-2.
Step 4: L-Homoserine => O-Succinyl-L-homoserine. Succinyl-CoA + L-Homoserine <=> CoA + O-Succinyl-L-homoserine (R01777, EC 2.3.1.46). Catalysed by homoserine O-succinyltransferase/O-acetyltransferase: metA (BBEV_0074).
Step 5: O-Succinyl-L-homoserine => L-Cystathionine. O-Succinyl-L-homoserine + L-Cysteine <=> L-Cystathionine + Succinate (R03260, EC 2.5.1.48). Catalysed by cystathionine gamma-synthase: mccB (BBEV_1549), metB (BBEV_2860).
Step 6: From the product of step 3: L-Homoserine => O-Phospho-L-homoserine. ATP + L-Homoserine <=> ADP + O-Phospho-L-homoserine (R01771, EC 2.7.1.39). Catalysed by homoserine kinase: thrB (BBEV_0076).
Step 7: O-Phospho-L-homoserine => L-Cystathionine. Reaction R13363. No gene is listed for this step.
Step 8: L-Cystathionine => L-Homocysteine. L-Cystathionine + H2O <=> L-Homocysteine + Ammonia + Pyruvate (R01286, EC 4.4.1.13). Catalysed by cysteine-S-conjugate beta-lyase: metC (BBEV_2859); cysteine-S-conjugate beta-lyase: patB (BBEV_2884).
Step 9: L-Homocysteine => L-Methionine. 5-Methyltetrahydrofolate + L-Homocysteine <=> Tetrahydrofolate + L-Methionine (R00946, EC 2.1.1.13). Catalysed by 5-methyltetrahydrofolate--homocysteine methyltransferase: metH (BBEV_2856), yitJ (BBEV_2858); methionine synthase / methylenetetrahydrofolate reductase (NADH): yitJ-2 (BBEV_2857).

[Histidine biosynthesis, PRPP => histidine (module M00026, complete in this genome)]
Step 1: 5-Phospho-alpha-D-ribose 1-diphosphate => 1-(5-Phospho-D-ribosyl)-ATP. 1-(5-Phospho-D-ribosyl)-ATP + Diphosphate <=> ATP + 5-Phospho-alpha-D-ribose 1-diphosphate (R01071, EC 2.4.2.17). Catalysed by ATP phosphoribosyltransferase: hisG (BBEV_0570); ATP phosphoribosyltransferase regulatory subunit: hisZ (BBEV_0569).
Step 2: 1-(5-Phospho-D-ribosyl)-ATP => Phosphoribosyl-AMP. 1-(5-Phospho-D-ribosyl)-ATP + H2O <=> Phosphoribosyl-AMP + Diphosphate (R04035, EC 3.6.1.31). Catalysed by phosphoribosyl-AMP cyclohydrolase / phosphoribosyl-ATP pyrophosphohydrolase: hisI (BBEV_0576).
Step 3: Phosphoribosyl-AMP => 5-(5-Phospho-D-ribosylaminoformimino)-1-(5-phosphoribosyl)-imidazole-4-carboxamide. Phosphoribosyl-AMP + H2O <=> 5-(5-Phospho-D-ribosylaminoformimino)-1-(5-phosphoribosyl)-imidazole-4-carboxamide (R04037, EC 3.5.4.19). Catalysed by phosphoribosyl-AMP cyclohydrolase / phosphoribosyl-ATP pyrophosphohydrolase: hisI.
Step 4: 5-(5-Phospho-D-ribosylaminoformimino)-1-(5-phosphoribosyl)-imidazole-4-carboxamide <=> N-(5'-Phospho-D-1'-ribulosylformimino)-5-amino-1-(5''-phospho-D-ribosyl)-4-imidazolecarboxamide (R04640, EC 5.3.1.16). Catalysed by phosphoribosylformimino-5-aminoimidazole carboxamide ribotide isomerase: hisA (BBEV_0574).
Step 5: N-(5'-Phospho-D-1'-ribulosylformimino)-5-amino-1-(5''-phospho-D-ribosyl)-4-imidazolecarboxamide => D-erythro-1-(Imidazol-4-yl)glycerol 3-phosphate. N-(5'-Phospho-D-1'-ribulosylformimino)-5-amino-1-(5''-phospho-D-ribosyl)-4-imidazolecarboxamide + L-Glutamine <=> D-erythro-1-(Imidazol-4-yl)glycerol 3-phosphate + 1-(5'-Phosphoribosyl)-5-amino-4-imidazolecarboxamide + L-Glutamate (R04558, EC 4.3.2.10). Catalysed by imidazole glycerol-phosphate synthase subunit HisF: hisF (BBEV_0575); imidazole glycerol-phosphate synthase subunit HisH: hisH (BBEV_0573).
Step 6: D-erythro-1-(Imidazol-4-yl)glycerol 3-phosphate => 3-(Imidazol-4-yl)-2-oxopropyl phosphate. D-erythro-1-(Imidazol-4-yl)glycerol 3-phosphate <=> 3-(Imidazol-4-yl)-2-oxopropyl phosphate + H2O (R03457, EC 4.2.1.19). Catalysed by imidazoleglycerol-phosphate dehydratase: hisB (BBEV_0572).
Step 7: 3-(Imidazol-4-yl)-2-oxopropyl phosphate => L-Histidinol phosphate. L-Histidinol phosphate + 2-Oxoglutarate <=> 3-(Imidazol-4-yl)-2-oxopropyl phosphate + L-Glutamate (R03243, EC 2.6.1.9). Catalysed by histidinol-phosphate aminotransferase: hisC (BBEV_1452).
Step 8: L-Histidinol phosphate => L-Histidinol. L-Histidinol phosphate + H2O <=> L-Histidinol + Orthophosphate (R03013, EC 3.1.3.15). Catalysed by histidinol-phosphatase (PHP family): hisK (BBEV_0860).
Step 9: L-Histidinol => L-Histidinal. L-Histidinol + NAD+ <=> L-Histidinal + NADH + H+ (R03012, EC 1.1.1.23). Catalysed by histidinol dehydrogenase: hisD (BBEV_0571).
Step 10: L-Histidinal => L-Histidine. L-Histidinal + H2O + NAD+ <=> L-Histidine + NADH + H+ (R01163, EC 1.1.1.23). Catalysed by histidinol dehydrogenase: hisD.

[Shikimate pathway, phosphoenolpyruvate + erythrose-4P => chorismate (module M00022, complete in this genome)]
Step 1: Phosphoenolpyruvate + D-Erythrose 4-phosphate => 2-Dehydro-3-deoxy-D-arabino-heptonate 7-phosphate. Phosphoenolpyruvate + D-Erythrose 4-phosphate + H2O <=> 2-Dehydro-3-deoxy-D-arabino-heptonate 7-phosphate + Orthophosphate (R01826, EC 2.5.1.54). Catalysed by 3-deoxy-7-phosphoheptulonate synthase / chorismate mutase: aroA-1 (BBEV_0774).
Step 2: 2-Dehydro-3-deoxy-D-arabino-heptonate 7-phosphate => 3-Dehydroquinate. 2-Dehydro-3-deoxy-D-arabino-heptonate 7-phosphate <=> 3-Dehydroquinate + Orthophosphate (R03083, EC 4.2.3.4). Catalysed by 3-dehydroquinate synthase: aroB (BBEV_1445).
Step 3: 3-Dehydroquinate => 3-Dehydroshikimate. 3-Dehydroquinate <=> 3-Dehydroshikimate + H2O (R03084, EC 4.2.1.10). Catalysed by 3-dehydroquinate dehydratase II: aroQ (BBEV_2678).
Step 4: 3-Dehydroshikimate => Shikimate. Shikimate + NADP+ <=> 3-Dehydroshikimate + NADPH + H+ (R02413, EC 1.1.1.25). Catalysed by shikimate dehydrogenase: aroE (BBEV_1195).
Step 5: Shikimate => Shikimate 3-phosphate. ATP + Shikimate <=> ADP + Shikimate 3-phosphate (R02412, EC 2.7.1.71). Catalysed by shikimate kinase: aroK (BBEV_2677).
Step 6: Shikimate 3-phosphate => 5-O-(1-Carboxyvinyl)-3-phosphoshikimate. Phosphoenolpyruvate + Shikimate 3-phosphate <=> Orthophosphate + 5-O-(1-Carboxyvinyl)-3-phosphoshikimate (R03460, EC 2.5.1.19). Catalysed by 3-phosphoshikimate 1-carboxyvinyltransferase: aroA-2 (BBEV_1454).
Step 7: 5-O-(1-Carboxyvinyl)-3-phosphoshikimate => Chorismate. 5-O-(1-Carboxyvinyl)-3-phosphoshikimate <=> Chorismate + Orthophosphate (R01714, EC 4.2.3.5). Catalysed by chorismate synthase: aroC (BBEV_1444).

[Glycolysis, core module involving three-carbon compounds (module M00002, complete in this genome)]
Step 1: Glycerone phosphate <=> D-Glyceraldehyde 3-phosphate. D-Glyceraldehyde 3-phosphate <=> Glycerone phosphate (R01015, EC 5.3.1.1). Catalysed by triosephosphate isomerase (TIM): tpiA (BBEV_0589).
Step 2: D-Glyceraldehyde 3-phosphate <=> 3-Phospho-D-glyceroyl phosphate. D-Glyceraldehyde 3-phosphate + Orthophosphate + NAD+ <=> 3-Phospho-D-glyceroyl phosphate + NADH + H+ (R01061, EC 1.2.1.12, 1.2.1.59). Catalysed by glyceraldehyde 3-phosphate dehydrogenase (phosphorylating): gapA (BBEV_0587); glyceraldehyde-3-phosphate dehydrogenase (NAD(P)+) (phosphorylating): gapB (BBEV_0899). Alternatively: D-Glyceraldehyde 3-phosphate + Orthophosphate + NADP+ <=> 3-Phospho-D-glyceroyl phosphate + NADPH + H+ (R01063, EC 1.2.1.59). Catalysed by glyceraldehyde-3-phosphate dehydrogenase (NAD(P)+) (phosphorylating): gapB.
Step 3: 3-Phospho-D-glyceroyl phosphate <=> 3-Phospho-D-glycerate. ATP + 3-Phospho-D-glycerate <=> ADP + 3-Phospho-D-glyceroyl phosphate (R01512, EC 2.7.2.3). Catalysed by phosphoglycerate kinase: pgk (BBEV_0588).
Step 4: 3-Phospho-D-glycerate <=> 2-Phospho-D-glycerate. 2-Phospho-D-glycerate <=> 3-Phospho-D-glycerate (R01518, EC 5.4.2.12). Catalysed by 2,3-bisphosphoglycerate-independent phosphoglycerate mutase: gpmI (BBEV_0590).
Step 5: 2-Phospho-D-glycerate <=> Phosphoenolpyruvate. 2-Phospho-D-glycerate <=> Phosphoenolpyruvate + H2O (R00658, EC 4.2.1.11). Catalysed by enolase 1/2/3: eno (BBEV_0591).
Step 6: Phosphoenolpyruvate => Pyruvate. ATP + Pyruvate <=> ADP + Phosphoenolpyruvate (R00200, EC 2.7.1.40). Catalysed by pyruvate kinase: pyk (BBEV_0887).

[Ornithine biosynthesis, glutamate => ornithine (module M00028, complete in this genome)]
Step 1: L-Glutamate => N-Acetyl-L-glutamate. Acetyl-CoA + L-Glutamate <=> CoA + N-Acetyl-L-glutamate (R00259, EC 2.3.1.1). Catalysed by glutamate N-acetyltransferase / amino-acid N-acetyltransferase: argJ (BBEV_1616).
Step 2: N-Acetyl-L-glutamate => N-Acetyl-L-glutamate 5-phosphate. ATP + N-Acetyl-L-glutamate <=> ADP + N-Acetyl-L-glutamate 5-phosphate (R02649, EC 2.7.2.8). Catalysed by acetylglutamate kinase: argB (BBEV_1617).
Step 3: N-Acetyl-L-glutamate 5-phosphate => N-Acetyl-L-glutamate 5-semialdehyde. N-Acetyl-L-glutamate 5-semialdehyde + Orthophosphate + NADP+ <=> N-Acetyl-L-glutamate 5-phosphate + NADPH + H+ (R03443, EC 1.2.1.38). Catalysed by N-acetyl-gamma-glutamyl-phosphate reductase: argC (BBEV_1615).
Step 4: N-Acetyl-L-glutamate 5-semialdehyde => N-Acetylornithine. N-Acetylornithine + 2-Oxoglutarate <=> N-Acetyl-L-glutamate 5-semialdehyde + L-Glutamate (R02283, EC 2.6.1.11). Catalysed by acetylornithine/N-succinyldiaminopimelate aminotransferase: argD (BBEV_1618).
Step 5: N-Acetylornithine => L-Ornithine. N-Acetylornithine + L-Glutamate <=> L-Ornithine + N-Acetyl-L-glutamate (R02282, EC 2.3.1.35). Catalysed by glutamate N-acetyltransferase / amino-acid N-acetyltransferase: argJ.

[Pentose phosphate pathway, non-oxidative phase, fructose-6P => ribose-5P (module M00007, complete in this genome)]
Step 1: D-Fructose 6-phosphate + D-Glyceraldehyde 3-phosphate <=> D-Erythrose 4-phosphate + D-Xylulose 5-phosphate (R01067, EC 2.2.1.1). Catalysed by transketolase: tkt-1 (BBEV_1736), tkt-2 (BBEV_2200).
Step 2: D-Erythrose 4-phosphate + D-Fructose 6-phosphate <=> Sedoheptulose 7-phosphate + D-Glyceraldehyde 3-phosphate. Sedoheptulose 7-phosphate + D-Glyceraldehyde 3-phosphate <=> D-Erythrose 4-phosphate + D-Fructose 6-phosphate (R08575, EC 2.2.1.2). Catalysed by transaldolase: tal-1 (BBEV_0161), tal-2 (BBEV_2201).
Step 3: Sedoheptulose 7-phosphate + D-Glyceraldehyde 3-phosphate <=> D-Ribose 5-phosphate + D-Xylulose 5-phosphate (R01641, EC 2.2.1.1). Catalysed by transketolase: tkt-1, tkt-2.
Step 4: D-Xylulose 5-phosphate <=> D-Ribulose 5-phosphate. D-Ribulose 5-phosphate <=> D-Xylulose 5-phosphate (R01529, EC 5.1.3.1). Catalysed by ribulose-phosphate 3-epimerase: rpe (BBEV_1873), BBEV_2195.
Step 5: D-Ribulose 5-phosphate <=> D-Ribose 5-phosphate. D-Ribose 5-phosphate <=> D-Ribulose 5-phosphate (R01056, EC 5.3.1.6). Catalysed by ribose 5-phosphate isomerase A: rpiA1 (BBEV_0324); ribose 5-phosphate isomerase B: BBEV_0174.

[Serine biosynthesis, glycerate-3P => serine (module M00020, complete in this genome)]
Step 1: 3-Phospho-D-glycerate <=> 3-Phosphonooxypyruvate. 3-Phospho-D-glycerate + NAD+ <=> 3-Phosphonooxypyruvate + NADH + H+ (R01513, EC 1.1.1.95). Catalysed by D-3-phosphoglycerate dehydrogenase / 2-oxoglutarate reductase: serA-1 (BBEV_1405).
Step 2: 3-Phosphonooxypyruvate <=> O-Phospho-L-serine. O-Phospho-L-serine + 2-Oxoglutarate <=> 3-Phosphonooxypyruvate + L-Glutamate (R04173, EC 2.6.1.52). Catalysed by phosphoserine aminotransferase: serC (BBEV_1090).
Step 3: O-Phospho-L-serine => L-Serine. O-Phospho-L-serine + H2O <=> L-Serine + Orthophosphate (R00582, EC 3.1.3.3). Catalysed by phosphoserine phosphatase: ysaA (BBEV_0709).

[Citrate cycle, first carbon oxidation, oxaloacetate => 2-oxoglutarate (module M00010, complete in this genome)]
Step 1: Oxaloacetate + Acetyl-CoA => Citrate. Citrate + CoA <=> Acetyl-CoA + H2O + Oxaloacetate (R00351, EC 2.3.3.1, 2.3.3.5). Catalysed by citrate synthase: citZ (BBEV_0890).
Step 2: Citrate => Isocitrate. Citrate <=> cis-Aconitate + H2O (R01325, EC 4.2.1.3). Catalysed by aconitate hydratase: leuC-1 (BBEV_0445), citB (BBEV_1709). Then: Isocitrate <=> cis-Aconitate + H2O (R01900, EC 4.2.1.3). Catalysed by aconitate hydratase: leuC-1, citB. Alternatively: Citrate <=> Isocitrate (R01324, EC 4.2.1.3). Catalysed by aconitate hydratase: leuC-1, citB.
Step 3: Isocitrate => 2-Oxoglutarate. Isocitrate + NADP+ <=> Oxalosuccinate + NADPH + H+ (R01899, EC 1.1.1.42). Catalysed by isocitrate dehydrogenase: icd (BBEV_0891). Then: Oxalosuccinate <=> 2-Oxoglutarate + CO2 (R00268, EC 1.1.1.42). Catalysed by isocitrate dehydrogenase: icd. Alternatively: Isocitrate + NADP+ <=> 2-Oxoglutarate + CO2 + NADPH + H+ (R00267, EC 1.1.1.42). Catalysed by isocitrate dehydrogenase: icd.

[Proline biosynthesis, glutamate => proline (module M00015, complete in this genome)]
Step 1: L-Glutamate => L-Glutamyl 5-phosphate. ATP + L-Glutamate <=> ADP + L-Glutamyl 5-phosphate (R00239, EC 2.7.2.11). Catalysed by glutamate 5-kinase: proB (BBEV_1639).
Step 2: L-Glutamyl 5-phosphate => L-Glutamate 5-semialdehyde. L-Glutamate 5-semialdehyde + Orthophosphate + NADP+ <=> L-Glutamyl 5-phosphate + NADPH + H+ (R03313, EC 1.2.1.41). Catalysed by glutamate-5-semialdehyde dehydrogenase: proA (BBEV_1637).
Step 3: L-Glutamate 5-semialdehyde => (S)-1-Pyrroline-5-carboxylate. L-Glutamate 5-semialdehyde <=> (S)-1-Pyrroline-5-carboxylate + H2O (R03314). Non-enzymatic.
Step 4: (S)-1-Pyrroline-5-carboxylate => L-Proline. L-Proline + NADP+ <=> (S)-1-Pyrroline-5-carboxylate + NADPH + H+ (R01251, EC 1.5.1.2). Catalysed by pyrroline-5-carboxylate reductase: proI-1 (BBEV_0740), proI-2 (BBEV_1352).

[Pentose phosphate pathway, archaea, fructose-6P => ribose-5P (module M00580, complete in this genome)]
Step 1: D-Fructose 6-phosphate <=> D-arabino-Hex-3-ulose 6-phosphate. D-arabino-Hex-3-ulose 6-phosphate <=> D-Fructose 6-phosphate (R05339, EC 5.3.1.27). Catalysed by 6-phospho-3-hexuloisomerase: rmpB (BBEV_0242), hxlB (BBEV_2196).
Step 2: D-arabino-Hex-3-ulose 6-phosphate <=> D-Ribulose 5-phosphate. D-Ribulose 5-phosphate + Formaldehyde <=> D-arabino-Hex-3-ulose 6-phosphate (R05338, EC 4.1.2.43). Catalysed by 3-hexulose-6-phosphate synthase: hxlA (BBEV_0241).
Step 3: D-Ribulose 5-phosphate <=> D-Ribose 5-phosphate. Reaction R01056 (rpiA1, BBEV_0174), as in step 5 of module M00007.

[Arginine biosynthesis, ornithine => arginine (module M00844, complete in this genome)]
Step 1: Carbamoyl phosphate + L-Ornithine => L-Citrulline. Carbamoyl phosphate + L-Ornithine <=> Orthophosphate + L-Citrulline (R01398, EC 2.1.3.3). Catalysed by ornithine carbamoyltransferase: argF (BBEV_1621).
Step 2: L-Citrulline + L-Aspartate => N-(L-Arginino)succinate. ATP + L-Citrulline + L-Aspartate <=> AMP + Diphosphate + N-(L-Arginino)succinate (R01954, EC 6.3.4.5). Catalysed by argininosuccinate synthase: argG (BBEV_1622).
Step 3: N-(L-Arginino)succinate => L-Arginine + Fumarate. N-(L-Arginino)succinate <=> Fumarate + L-Arginine (R01086, EC 4.3.2.1). Catalysed by argininosuccinate lyase: argH (BBEV_1623).

[Tryptophan biosynthesis, chorismate => tryptophan (module M00023, partly present)]
Step 1: Chorismate => Anthranilate. Chorismate + Ammonia <=> Anthranilate + Pyruvate + H2O (R00985, EC 4.1.3.27). Catalysed by anthranilate synthase component I: trpE (BBEV_1447). Alternatively: Chorismate + L-Glutamine <=> Anthranilate + Pyruvate + L-Glutamate (R00986, EC 4.1.3.27). Catalysed by anthranilate synthase component I: trpE.
Step 2: Anthranilate => N-(5-Phospho-D-ribosyl)anthranilate. N-(5-Phospho-D-ribosyl)anthranilate + Diphosphate <=> Anthranilate + 5-Phospho-alpha-D-ribose 1-diphosphate (R01073, EC 2.4.2.18). Catalysed by anthranilate phosphoribosyltransferase: trpD (BBEV_1448).
Step 3: N-(5-Phospho-D-ribosyl)anthranilate <=> 1-(2-Carboxyphenylamino)-1-deoxy-D-ribulose 5-phosphate (R03509, EC 5.3.1.24). Catalysed by phosphoribosylanthranilate isomerase: trpB-1 (BBEV_1450).
Step 4: 1-(2-Carboxyphenylamino)-1-deoxy-D-ribulose 5-phosphate => Indoleglycerol phosphate. 1-(2-Carboxyphenylamino)-1-deoxy-D-ribulose 5-phosphate <=> Indoleglycerol phosphate + CO2 + H2O (R03508, EC 4.1.1.48). Catalysed by indole-3-glycerol phosphate synthase: trpC (BBEV_1449).
Step 5: Indoleglycerol phosphate => L-Tryptophan. L-Serine + Indoleglycerol phosphate <=> L-Tryptophan + D-Glyceraldehyde 3-phosphate + H2O (R02722, EC 4.2.1.20). Catalysed by tryptophan synthase alpha chain: trpA-1 (BBEV_1451), trpA-2 (BBEV_3174); tryptophan synthase beta chain: trpB-1, trpB-2 (BBEV_1565).

[Phenylalanine biosynthesis, chorismate => phenylpyruvate => phenylalanine (module M00024, partly present)]
Step 1: Chorismate <=> Prephenate (R01715, EC 5.4.99.5). Catalysed by chorismate mutase: aroH (BBEV_1446); chorismate mutase: BBEV_1104; 3-deoxy-7-phosphoheptulonate synthase / chorismate mutase: aroA-1.
Step 2: Prephenate => Phenylpyruvate. Prephenate <=> Phenylpyruvate + H2O + CO2 (R01373, EC 4.2.1.51). Catalysed by prephenate dehydratase: pheA (BBEV_1105).
Step 3: Phenylpyruvate => L-Phenylalanine. L-Phenylalanine + 2-Oxoglutarate <=> Phenylpyruvate + L-Glutamate (R00694, EC 2.6.1.1, 2.6.1.9). Catalysed by aspartate aminotransferase: aspB (BBEV_1477); histidinol-phosphate aminotransferase: hisC.

[Tyrosine biosynthesis, chorismate => HPP => tyrosine (module M00025, partly present)]
Step 1: Chorismate => Prephenate. Reaction R01715 (aroH, BBEV_1104, aroA-1), as in step 1 of module M00024.
Step 2: Prephenate => 3-(4-Hydroxyphenyl)pyruvate. Prephenate + NAD+ <=> 3-(4-Hydroxyphenyl)pyruvate + CO2 + NADH + H+ (R01728, EC 1.3.1.12). Catalysed by prephenate dehydrogenase: tyrA (BBEV_1453).
Step 3: 3-(4-Hydroxyphenyl)pyruvate => L-Tyrosine. L-Tyrosine + 2-Oxoglutarate <=> 3-(4-Hydroxyphenyl)pyruvate + L-Glutamate (R00734, EC 2.6.1.1, 2.6.1.9). Catalysed by aspartate aminotransferase: aspB; histidinol-phosphate aminotransferase: hisC.

[Isoleucine biosynthesis, pyruvate => 2-oxobutanoate (module M00535, partly present)]
Step 1: Pyruvate => (R)-2-Methylmalate. Reaction R07399. No gene is listed for this step.
Step 2: (R)-2-Methylmalate => 2-Methylmaleate. (R)-2-Methylmalate <=> 2-Methylmaleate + H2O (R03896, EC 4.2.1.35). Catalysed by 3-isopropylmalate/(R)-2-methylmalate dehydratase large subunit: leuC-2 (BBEV_1044); 3-isopropylmalate/(R)-2-methylmalate dehydratase small subunit: leuD (BBEV_1043).
Step 3: 2-Methylmaleate => D-erythro-3-Methylmalate. 2-Methylmaleate + H2O <=> D-erythro-3-Methylmalate (R03898, EC 4.2.1.35). Catalysed by 3-isopropylmalate/(R)-2-methylmalate dehydratase large subunit: leuC-2; 3-isopropylmalate/(R)-2-methylmalate dehydratase small subunit: leuD.
Step 4: D-erythro-3-Methylmalate => 2-Oxobutanoate. 2-Oxobutanoate + CO2 + NADH + H+ <=> D-erythro-3-Methylmalate + NAD+ (R00994, EC 1.1.1.85). Catalysed by 3-isopropylmalate dehydrogenase: leuB (BBEV_1045).

[Cysteine biosynthesis, methionine => cysteine (module M00609, partly present)]
Step 1: L-Methionine => S-Adenosyl-L-methionine. Orthophosphate + Diphosphate + S-Adenosyl-L-methionine <=> ATP + L-Methionine + H2O (R00177, EC 2.5.1.6). Catalysed by S-adenosylmethionine synthetase: metK (BBEV_0729).
Step 2: S-Adenosyl-L-methionine => S-Adenosyl-L-homocysteine. Reaction R10404. No gene is listed for this step.
Step 3: S-Adenosyl-L-homocysteine => S-Ribosyl-L-homocysteine. S-Adenosyl-L-homocysteine + H2O <=> S-Ribosyl-L-homocysteine + Adenine (R00194, EC 3.2.2.9). Catalysed by adenosylhomocysteine nucleosidase: mtnN (BBEV_1146).
Step 4: S-Ribosyl-L-homocysteine => L-Homocysteine. S-Ribosyl-L-homocysteine <=> (S)-4,5-Dihydroxypentane-2,3-dione + L-Homocysteine (R01291, EC 4.4.1.21). Catalysed by S-ribosylhomocysteine lyase: luxS (BBEV_1979).
Step 5: L-Homocysteine => L-Cystathionine. Reaction R10305. No gene is listed for this step.
Step 6: L-Cystathionine => L-Cysteine. Reaction R01001. No gene is listed for this step.

[Further reactions]
N-Succinyl-2-L-amino-6-oxoheptanedioate => N-Succinyl-LL-2,6-diaminoheptanedioate. N-Succinyl-LL-2,6-diaminoheptanedioate + 2-Oxoglutarate <=> N-Succinyl-2-L-amino-6-oxoheptanedioate + L-Glutamate (R04475, EC 2.6.1.17). Catalysed by acetylornithine/N-succinyldiaminopimelate aminotransferase: argD.
L-Threonine => 2-Oxobutanoate. L-Threonine <=> 2-Oxobutanoate + Ammonia (R00996, EC 4.3.1.19). Catalysed by threonine dehydratase: ilvA (BBEV_1651).
L-Arginine => L-Ornithine + Urea. L-Arginine + H2O <=> L-Ornithine + Urea (R00551, EC 3.5.3.1). Catalysed by arginase: rocF (BBEV_2820).
O-Phospho-L-homoserine => L-Threonine. O-Phospho-L-homoserine + H2O <=> L-Threonine + Orthophosphate (R01466, EC 4.2.3.1). Catalysed by threonine synthase: thrC-1 (BBEV_0077), thrC-2 (BBEV_0453).
D-Fructose 6-phosphate <=> D-Fructose 1,6-bisphosphate. ATP + D-Fructose 6-phosphate <=> ADP + D-Fructose 1,6-bisphosphate (R00756, EC 2.7.1.11). Catalysed by 6-phosphofructokinase 1: pfkA-1 (BBEV_0886), pfkA-2 (BBEV_1580).
L-Arogenate => L-Phenylalanine. L-Arogenate <=> L-Phenylalanine + H2O + CO2 (R00691, EC 4.2.1.51). Catalysed by prephenate dehydratase: pheA.
L-Serine => O-Acetyl-L-serine. L-Serine + Acetyl-CoA <=> O-Acetyl-L-serine + CoA (R00586, EC 2.3.1.30). Catalysed by serine O-acetyltransferase: cysE (BBEV_3270).
D-Ribose 5-phosphate => 5-Phospho-alpha-D-ribose 1-diphosphate. ATP + D-Ribose 5-phosphate <=> AMP + 5-Phospho-alpha-D-ribose 1-diphosphate (R01049, EC 2.7.6.1). Catalysed by ribose-phosphate pyrophosphokinase: prs-1 (BBEV_1595), prs-2 (BBEV_3325).
L-Aspartate 4-semialdehyde => L-2,4-Diaminobutanoate. L-Glutamate + L-Aspartate 4-semialdehyde <=> 2-Oxoglutarate + L-2,4-Diaminobutanoate (R06977, EC 2.6.1.76). Catalysed by diaminobutyrate-2-oxoglutarate transaminase: ectB (BBEV_1634).
3-Methyl-2-oxobutanoic acid => alpha-Isopropylmalate. alpha-Isopropylmalate + CoA <=> Acetyl-CoA + 3-Methyl-2-oxobutanoic acid + H2O (R01213, EC 2.3.3.13). Catalysed by 2-isopropylmalate synthase: leuA (BBEV_1046).
alpha-Isopropylmalate => (2R,3S)-3-Isopropylmalate. (2R,3S)-3-Isopropylmalate <=> alpha-Isopropylmalate (R10170, EC 4.2.1.33). Catalysed by 3-isopropylmalate/(R)-2-methylmalate dehydratase large subunit: leuC-2; 3-isopropylmalate/(R)-2-methylmalate dehydratase small subunit: leuD.
(2R,3S)-3-Isopropylmalate => 4-Methyl-2-oxopentanoate. (2R,3S)-3-Isopropylmalate + NAD+ <=> 4-Methyl-2-oxopentanoate + CO2 + NADH + H+ (R10052, EC 1.1.1.85). Catalysed by 3-isopropylmalate dehydrogenase: leuB.
L-Aspartate <=> Oxaloacetate. L-Aspartate + 2-Oxoglutarate <=> Oxaloacetate + L-Glutamate (R00355, EC 2.6.1.1). Catalysed by aspartate aminotransferase: aspB.
L-Aspartate => L-Asparagine. ATP + L-Aspartate + L-Glutamine + H2O <=> AMP + Diphosphate + L-Asparagine + L-Glutamate (R00578, EC 6.3.5.4). Catalysed by asparagine synthase (glutamine-hydrolysing): asnB (BBEV_3210).
L-Glutamate => L-Glutamine. ATP + L-Glutamate + Ammonia <=> ADP + Orthophosphate + L-Glutamine (R00253, EC 6.3.1.2). Catalysed by glutamine synthetase: glnA (BBEV_1742).
L-Glutamine => L-Glutamate. 2 L-Glutamate + NADP+ <=> L-Glutamine + 2-Oxoglutarate + NADPH + H+ (R00114, EC 1.4.1.13). Catalysed by glutamate synthase (NADPH) large chain: gltA (BBEV_1996), gltS (BBEV_2292); glutamate synthase (NADPH) small chain: gltD-1 (BBEV_0058), gltD-2 (BBEV_1995).
L-Threonine <=> Glycine. L-Threonine <=> Glycine + Acetaldehyde (R00751, EC 4.1.2.48). Catalysed by threonine aldolase: ltaA (BBEV_2574).
Glycine <=> L-Serine. 5,10-Methylenetetrahydrofolate + Glycine + H2O <=> Tetrahydrofolate + L-Serine (R00945, EC 2.1.2.1). Catalysed by glycine hydroxymethyltransferase: glyA (BBEV_0177).
L-Serine => Pyruvate. L-Serine <=> Pyruvate + Ammonia (R00220, EC 4.3.1.17, 4.3.1.19). Catalysed by L-serine dehydratase: sdaAA (BBEV_1865), sdaAB (BBEV_1866); threonine dehydratase: ilvA.
(S)-1-Pyrroline-5-carboxylate => L-Proline. L-Proline + NAD+ <=> (S)-1-Pyrroline-5-carboxylate + NADH + H+ (R01248, EC 1.5.1.2). Catalysed by pyrroline-5-carboxylate reductase: proI-1, proI-2.
L-Histidinol => L-Histidine. L-Histidinol + 2 NAD+ + H2O <=> L-Histidine + 2 NADH + 2 H+ (R01158, EC 1.1.1.23). Catalysed by histidinol dehydrogenase: hisD.
L-Leucine <=> 4-Methyl-2-oxopentanoate. L-Leucine + 2-Oxoglutarate <=> 4-Methyl-2-oxopentanoate + L-Glutamate (R01090, EC 2.6.1.42). Catalysed by branched-chain amino acid aminotransferase: ilvE, ilvK.

[Modules complete in this genome]
Valine/isoleucine biosynthesis, pyruvate => valine / 2-oxobutanoate => isoleucine (M00019)
Serine biosynthesis, glycerate-3P => serine (M00020)
Shikimate pathway, phosphoenolpyruvate + erythrose-4P => chorismate (M00022)
Histidine biosynthesis, PRPP => histidine (M00026)
Ornithine biosynthesis, glutamate => ornithine (M00028)
Ectoine biosynthesis, aspartate => ectoine (M00033)
Citrate cycle, first carbon oxidation, oxaloacetate => 2-oxoglutarate (M00010)
Glycolysis, core module involving three-carbon compounds (M00002)
PRPP biosynthesis, ribose-5P => PRPP (M00005)
Lysine biosynthesis, acetyl-DAP pathway, aspartate => lysine (M00525)
Pentose phosphate pathway, non-oxidative phase, fructose-6P => ribose-5P (M00007)
Proline biosynthesis, glutamate => proline (M00015)
Methionine biosynthesis, aspartate => homoserine => methionine (M00017)
Threonine biosynthesis, aspartate => homoserine => threonine (M00018)
Isoleucine biosynthesis, threonine => 2-oxobutanoate => isoleucine (M00570)
Pentose phosphate pathway, archaea, fructose-6P => ribose-5P (M00580)
Leucine biosynthesis, 2-oxoisovalerate => 2-oxoisocaproate (M00432)
Arginine biosynthesis, ornithine => arginine (M00844)
